ArabidopsisCoreModel (emilpaulitz/PCM): Pyruvate metabolism,
Organism: Arabidopsis thaliana
4 reactions and 1 gene.

1. pyruvaldehyde:NAD+ oxidoreductase;, EC 1.2.1.22, 1.2.1.23
   H2O + NAD+ + Methylglyoxal => 2 H+ + Pyruvate + NADH  (chloroplast)
   Note: Evidence and GPR from Uniprot or BRENDA

2. pyruvate:carbon-dioxide ligase (ADP-forming), EC 6.4.1.1
   ATP + Pyruvate + Bicarbonate => H+ + ADP + Orthophosphate + Oxaloacetate  (chloroplast)
   Note: Evidence and GPR from Uniprot or BRENDA

3. oxaloacetate carboxy-lyase (pyruvate-forming), EC 1.1.1.38, 1.1.1.40, 4.1.1.112
   H+ + Oxaloacetate => CO2 + Pyruvate  (chloroplast)
   Genes: NADP-ME4 [At1g79750]

4. 2-oxopropanal:NADP+ oxidoreductase, EC 1.2.1.49
   H2O + NADP+ + Methylglyoxal => 2 H+ + Pyruvate + NADPH  (chloroplast)
   Note: Evidence and GPR from Uniprot or BRENDA